Propanoate metabolism in Achromobacter
Subsystem of Bordetella_SEED_model (cristalzucsd/Achromobacter_xylosoxidans), a genome-scale metabolic model of Achromobacter. It holds 14 reactions and 23 genes.
The model file names no subsystems; reactions are grouped by the subsystem or pathway that their identifiers have in BiGG, VMH, KEGG or MetaCyc, so a group may be only a fragment of its pathway.

1. 2S 3R 3 hydroxybutane 1 2 3 tricarboxylate pyruvate lyase succinate forming (R_rxn00289_c0), EC 4.1.3.30
   Methylisocitrate <-> Pyruvate + Succinate  (cytosol_0)
   Genes: fig or 222.273.peg.1479 or fig or 222.273.peg.1478
   Note: PROTEIN_ASSOCIATION:(fig|222.273.peg.1479 or fig|222.273.peg.1478)

2. Malonyl CoA pyruvate carboxytransferase (R_rxn00258_c0), EC 2.1.3.1
   Pyruvate + Malonyl-CoA <-> Acetyl-CoA + Oxaloacetate  (cytosol_0)
   Genes: fig or 222.273.peg.639 or fig or 222.273.peg.1697
   Note: PROTEIN_ASSOCIATION:(fig|222.273.peg.639 or fig|222.273.peg.1697)

3. S 2 Methyl 3 oxopropanoyl CoA pyruvate carboxyltransferase (R_rxn00678_c0), EC 2.1.3.1
   Pyruvate + D-methylmalonyl-CoA <-> Oxaloacetate + Propionyl-CoA  (cytosol_0)
   Genes: fig or 222.273.peg.1697 or fig or 222.273.peg.639
   Note: PROTEIN_ASSOCIATION:(fig|222.273.peg.1697 or fig|222.273.peg.639)

4. propanoyl CoA oxaloacetate C propanoyltransferase thioester hydrolysing 1 carboxyethyl forming (R_rxn00679_c0), EC 2.3.3.5, 4.1.3.31
   H2O + Oxaloacetate + Propionyl-CoA -> H+ + CoA + 2-Methylcitrate  (cytosol_0)
   Genes: fig or 222.273.peg.1477
   Note: PROTEIN_ASSOCIATION:fig|222.273.peg.1477

5. 2 Hydroxybutane 1 2 3 tricarboxylate hydro lyase (R_rxn03060_c0), EC 4.2.1.79
   2-Methylcitrate <-> H2O + cis-2-Methylaconitate  (cytosol_0)
   Genes: fig or 222.273.peg.1476 or fig or 222.273.peg.2172
   Note: PROTEIN_ASSOCIATION:(fig|222.273.peg.1476 or fig|222.273.peg.2172)

6. 2S 3R 3 Hydroxybutane 1 2 3 tricarboxylate hydro lyase (R_rxn03061_c0), EC 4.2.1.99
   Methylisocitrate <-> H2O + cis-2-Methylaconitate  (cytosol_0)
   Genes: fig or 222.273.peg.4299
   Note: PROTEIN_ASSOCIATION:fig|222.273.peg.4299

7. propanoyl CoA phosphate propanoyltransferase (R_rxn00670_c0), EC 2.3.1.-, 2.3.1.222, 2.3.1.8
   Phosphate + Propionyl-CoA <-> CoA + Propionyl phosphate  (cytosol_0)
   Genes: fig or 222.273.peg.4906 or fig or 222.273.peg.2725
   Note: PROTEIN_ASSOCIATION:(fig|222.273.peg.4906 or fig|222.273.peg.2725)

8. ATP propanoate phosphotransferase (R_rxn00985_c0), EC 2.7.2.1, 2.7.2.15
   ATP + Propionate <-> ADP + Propionyl phosphate  (cytosol_0)
   Genes: fig or 222.273.peg.4907 or fig or 222.273.peg.4908
   Note: PROTEIN_ASSOCIATION:(fig|222.273.peg.4907 or fig|222.273.peg.4908)

9. Propanoate CoA ligase ADP forming (R_rxn00669_c0), EC 6.2.1.13
   ATP + CoA + Propionate <-> ADP + Phosphate + Propionyl-CoA  (cytosol_0)
   Genes: fig or 222.273.peg.1431 and unknown gene
   Note: PROTEIN_ASSOCIATION:(fig|222.273.peg.1431 and Unknown)

10. 3 oxopropanoate NADP plus oxidoreductase CoA malonylating (R_rxn00532_c0), EC 1.2.1.-, 1.2.1.18, 1.2.1.75
   CoA + NADP + 3-Oxopropanoate <-> H+ + NADPH + Malonyl-CoA  (cytosol_0)
   Genes: fig or 222.273.peg.2160
   Note: PROTEIN_ASSOCIATION:fig|222.273.peg.2160

11. glycerone phosphate phosphate lyase methylglyoxal forming (R_rxn00748_c0), EC 4.2.3.3
   Glycerone-phosphate -> Phosphate + 2-Oxopropanal  (cytosol_0)
   Genes: fig or 222.273.peg.3859
   Note: PROTEIN_ASSOCIATION:fig|222.273.peg.3859

12. S Methylmalonyl CoA hydrolase (R_rxn01995_c0), EC 3.1.2.17
   H2O + D-methylmalonyl-CoA <-> H+ + CoA + Methylmalonate  (cytosol_0)
   Genes: fig or 222.273.peg.908 or fig or 222.273.peg.373
   Note: PROTEIN_ASSOCIATION:(fig|222.273.peg.908 or fig|222.273.peg.373)

13. 2 Hydroxybutyrate NAD plus oxidoreductase (R_rxn00741_c0), EC 1.1.1.27
   NAD + 2-Hydroxybutyrate <-> H+ + NADH + 2-Oxobutyrate  (cytosol_0)
   Genes: fig or 222.273.peg.2358 or fig or 222.273.peg.3723 or fig or 222.273.peg.20 or fig or 222.273.peg.3125 or fig or 222.273.peg.5551
   Note: PROTEIN_ASSOCIATION:(fig|222.273.peg.2358 or fig|222.273.peg.3723 or fig|222.273.peg.20 or fig|222.273.peg.3125 or fig|222.273.peg.5551)

14. propanoyl CoA formate C propanoyltransferase (R_rxn04794_c0), EC 2.3.1.-, 2.3.1.54
   CoA + 2-Oxobutyrate -> Formate + Propionyl-CoA  (cytosol_0)
   Genes: unknown gene
   Note: PROTEIN_ASSOCIATION:Unknown

Genes: fig, 222.273.peg.639, 222.273.peg.1697, 222.273.peg.1477, 222.273.peg.1479, 222.273.peg.1478, 222.273.peg.2160, 222.273.peg.3859, 222.273.peg.4906, 222.273.peg.2725, 222.273.peg.1431, 222.273.peg.1476, 222.273.peg.2172, 222.273.peg.4907, 222.273.peg.4908, 222.273.peg.4299, 222.273.peg.908, 222.273.peg.373, 222.273.peg.2358, 222.273.peg.3723, 222.273.peg.20, 222.273.peg.3125, 222.273.peg.5551